A KEGG organism pathway
Organism: Cellulophaga omnivescoria (Prokaryotes > Bacteria > Bacteroidota > Cellulophaga)
Projected from a reference pathway through KEGG orthologs, so not all of it need apply to this organism.
Only part of this genome's gene assignments is listed here. (part 1 of 2)

[Reaction sequence 1]
(1) Pyruvate <=> (S)-2-Acetolactate. (S)-2-Acetolactate + CO2 <=> 2 Pyruvate (R00226, EC 2.2.1.6). Catalysed by acetolactate synthase I/II/III large subunit: ilvB (PBN93_13760); acetolactate synthase I/III small subunit: ilvN (PBN93_13765).
(2) (S)-2-Acetolactate <=> 3-Hydroxy-3-methyl-2-oxobutanoic acid (R05071, EC 1.1.1.86). Catalysed by ketol-acid reductoisomerase: ilvC (PBN93_13770).
(3) 3-Hydroxy-3-methyl-2-oxobutanoic acid <=> (R)-2,3-Dihydroxy-3-methylbutanoate. (R)-2,3-Dihydroxy-3-methylbutanoate + NADP+ <=> 3-Hydroxy-3-methyl-2-oxobutanoic acid + NADPH + H+ (R04440, EC 1.1.1.86). Catalysed by ketol-acid reductoisomerase: ilvC.
  Alternative to steps 2-3: (S)-2-Acetolactate => (R)-2,3-Dihydroxy-3-methylbutanoate. (R)-2,3-Dihydroxy-3-methylbutanoate + NADP+ <=> (S)-2-Acetolactate + NADPH + H+ (R04439, EC 1.1.1.86). Catalysed by ketol-acid reductoisomerase: ilvC.
(4) (R)-2,3-Dihydroxy-3-methylbutanoate <=> 3-Methyl-2-oxobutanoic acid. (R)-2,3-Dihydroxy-3-methylbutanoate <=> 3-Methyl-2-oxobutanoic acid + H2O (R04441, EC 4.2.1.9). Catalysed by dihydroxy-acid dehydratase: ilvD (PBN93_13755).
(5) 3-Methyl-2-oxobutanoic acid <=> L-Valine. L-Valine + 2-Oxoglutarate <=> 3-Methyl-2-oxobutanoic acid + L-Glutamate (R01214, EC 2.6.1.42). Catalysed by branched-chain amino acid aminotransferase: PBN93_11895, PBN93_15830.
(6) New starting compound: 2-Oxobutanoate <=> (S)-2-Aceto-2-hydroxybutanoate. Pyruvate + 2-Oxobutanoate <=> (S)-2-Aceto-2-hydroxybutanoate + CO2 (R08648, EC 2.2.1.6). Catalysed by acetolactate synthase I/II/III large subunit: ilvB; acetolactate synthase I/III small subunit: ilvN.
(7) (S)-2-Aceto-2-hydroxybutanoate <=> (R)-3-Hydroxy-3-methyl-2-oxopentanoate (R05069, EC 1.1.1.86). Catalysed by ketol-acid reductoisomerase: ilvC.
(8) (R)-3-Hydroxy-3-methyl-2-oxopentanoate <=> (R)-2,3-Dihydroxy-3-methylpentanoate. (R)-2,3-Dihydroxy-3-methylpentanoate + NADP+ <=> (R)-3-Hydroxy-3-methyl-2-oxopentanoate + NADPH + H+ (R05068, EC 1.1.1.86). Catalysed by ketol-acid reductoisomerase: ilvC.
(9) (R)-2,3-Dihydroxy-3-methylpentanoate <=> (S)-3-Methyl-2-oxopentanoic acid. (R)-2,3-Dihydroxy-3-methylpentanoate <=> (S)-3-Methyl-2-oxopentanoic acid + H2O (R05070, EC 4.2.1.9). Catalysed by dihydroxy-acid dehydratase: ilvD.
(10) (S)-3-Methyl-2-oxopentanoic acid <=> L-Isoleucine. L-Isoleucine + 2-Oxoglutarate <=> (S)-3-Methyl-2-oxopentanoic acid + L-Glutamate (R02199, EC 2.6.1.42). Catalysed by branched-chain amino acid aminotransferase: PBN93_11895, PBN93_15830.

[Reaction sequence 2]
(1) 5-Phospho-alpha-D-ribose 1-diphosphate <=> 1-(5-Phospho-D-ribosyl)-ATP. 1-(5-Phospho-D-ribosyl)-ATP + Diphosphate <=> ATP + 5-Phospho-alpha-D-ribose 1-diphosphate (R01071, EC 2.4.2.17). Catalysed by ATP phosphoribosyltransferase: hisG (PBN93_14820).
(2) 1-(5-Phospho-D-ribosyl)-ATP <=> Phosphoribosyl-AMP. 1-(5-Phospho-D-ribosyl)-ATP + H2O <=> Phosphoribosyl-AMP + Diphosphate (R04035, EC 3.6.1.31). Catalysed by phosphoribosyl-AMP cyclohydrolase / phosphoribosyl-ATP pyrophosphohydrolase: hisIE (PBN93_14785).
(3) Phosphoribosyl-AMP <=> 5-(5-Phospho-D-ribosylaminoformimino)-1-(5-phosphoribosyl)-imidazole-4-carboxamide. Phosphoribosyl-AMP + H2O <=> 5-(5-Phospho-D-ribosylaminoformimino)-1-(5-phosphoribosyl)-imidazole-4-carboxamide (R04037, EC 3.5.4.19). Catalysed by phosphoribosyl-AMP cyclohydrolase / phosphoribosyl-ATP pyrophosphohydrolase: hisIE.
(4) 5-(5-Phospho-D-ribosylaminoformimino)-1-(5-phosphoribosyl)-imidazole-4-carboxamide <=> N-(5'-Phospho-D-1'-ribulosylformimino)-5-amino-1-(5''-phospho-D-ribosyl)-4-imidazolecarboxamide (R04640, EC 5.3.1.16). Catalysed by phosphoribosylformimino-5-aminoimidazole carboxamide ribotide isomerase: hisA (PBN93_14795).
(5) N-(5'-Phospho-D-1'-ribulosylformimino)-5-amino-1-(5''-phospho-D-ribosyl)-4-imidazolecarboxamide <=> D-erythro-1-(Imidazol-4-yl)glycerol 3-phosphate. N-(5'-Phospho-D-1'-ribulosylformimino)-5-amino-1-(5''-phospho-D-ribosyl)-4-imidazolecarboxamide + L-Glutamine <=> D-erythro-1-(Imidazol-4-yl)glycerol 3-phosphate + 1-(5'-Phosphoribosyl)-5-amino-4-imidazolecarboxamide + L-Glutamate (R04558, EC 4.3.2.10). Catalysed by imidazole glycerol-phosphate synthase subunit HisF: hisF (PBN93_14790); imidazole glycerol-phosphate synthase subunit HisH: hisH (PBN93_14800).
(6) D-erythro-1-(Imidazol-4-yl)glycerol 3-phosphate <=> 3-(Imidazol-4-yl)-2-oxopropyl phosphate. D-erythro-1-(Imidazol-4-yl)glycerol 3-phosphate <=> 3-(Imidazol-4-yl)-2-oxopropyl phosphate + H2O (R03457, EC 4.2.1.19). Catalysed by imidazoleglycerol-phosphate dehydratase / histidinol-phosphatase: hisB (PBN93_14805).
(7) 3-(Imidazol-4-yl)-2-oxopropyl phosphate <=> L-Histidinol phosphate. L-Histidinol phosphate + 2-Oxoglutarate <=> 3-(Imidazol-4-yl)-2-oxopropyl phosphate + L-Glutamate (R03243, EC 2.6.1.9). Catalysed by histidinol-phosphate aminotransferase: hisC (PBN93_14810).
(8) L-Histidinol phosphate <=> L-Histidinol. L-Histidinol phosphate + H2O <=> L-Histidinol + Orthophosphate (R03013, EC 3.1.3.15). Catalysed by imidazoleglycerol-phosphate dehydratase / histidinol-phosphatase: hisB.
(9) L-Histidinol <=> L-Histidinal. L-Histidinol + NAD+ <=> L-Histidinal + NADH + H+ (R03012, EC 1.1.1.23). Catalysed by histidinol dehydrogenase: hisD (PBN93_14815).
(10) L-Histidinal <=> L-Histidine. L-Histidinal + H2O + NAD+ <=> L-Histidine + NADH + H+ (R01163, EC 1.1.1.23). Catalysed by histidinol dehydrogenase: hisD.

[Reaction sequence 3 (genes listed for only part of it)]
(1) L-Glutamate <=> L-Glutamyl-tRNA(Glu). tRNA(Glu) + L-Glutamate + ATP <=> L-Glutamyl-tRNA(Glu) + Diphosphate + AMP (R05578, EC 6.1.1.17). Catalysed by glutamyl-tRNA synthetase: gltX (PBN93_06510).
(2) L-Glutamyl-tRNA(Glu) <=> (S)-4-Amino-5-oxopentanoate. L-Glutamyl-tRNA(Glu) + NADPH + H+ <=> (S)-4-Amino-5-oxopentanoate + tRNA(Glu) + NADP+ (R04109, EC 1.2.1.70). Catalysed by glutamyl-tRNA reductase: hemA (PBN93_07555).
(3) (S)-4-Amino-5-oxopentanoate <=> 5-Aminolevulinate. 5-Aminolevulinate <=> (S)-4-Amino-5-oxopentanoate (R02272, EC 5.4.3.8). Catalysed by glutamate-1-semialdehyde 2,1-aminomutase: hemL (PBN93_03435).
(4) 5-Aminolevulinate <=> Porphobilinogen. 2 5-Aminolevulinate <=> Porphobilinogen + 2 H2O (R00036, EC 4.2.1.24). Catalysed by porphobilinogen synthase: hemB (PBN93_07610).
(5) Porphobilinogen <=> Hydroxymethylbilane. 4 Porphobilinogen + H2O <=> Hydroxymethylbilane + 4 Ammonia (R00084, EC 2.5.1.61). Catalysed by hydroxymethylbilane synthase: hemC (PBN93_07560).
(6) Hydroxymethylbilane <=> Uroporphyrinogen III. Reaction R03165.
(7) Uroporphyrinogen III <=> Coproporphyrinogen III. Uroporphyrinogen III <=> Coproporphyrinogen III + 4 CO2 (R03197, EC 4.1.1.37). Catalysed by uroporphyrinogen decarboxylase: hemE (PBN93_07565).
(8) Coproporphyrinogen III <=> Protoporphyrinogen IX. Coproporphyrinogen III + Oxygen <=> Protoporphyrinogen IX + 2 CO2 + 2 H2O (R03220, EC 1.3.3.3). Catalysed by coproporphyrinogen III oxidase: hemF (PBN93_07585). Alternatively: Coproporphyrinogen III + 2 S-Adenosyl-L-methionine <=> Protoporphyrinogen IX + 2 CO2 + 2 L-Methionine + 2 5'-Deoxyadenosine (R06895, EC 1.3.98.3). Catalysed by oxygen-independent coproporphyrinogen III oxidase: hemN (PBN93_10950).
(9) Protoporphyrinogen IX => Protoporphyrin. Reaction R03222 or R09489 or R12605.
(10) Protoporphyrin <=> Heme. Protoporphyrin + Fe2+ <=> Heme + 2 H+ (R00310, EC 4.98.1.1). Catalysed by protoporphyrin/coproporphyrin ferrochelatase: hemH (PBN93_07535).

[Reaction sequence 4 (genes listed for only part of it)]
(1) L-Aspartate <=> 4-Phospho-L-aspartate. ATP + L-Aspartate <=> ADP + 4-Phospho-L-aspartate (R00480, EC 2.7.2.4). Catalysed by aspartate kinase: PBN93_08585; bifunctional aspartokinase / homoserine dehydrogenase 1: thrA (PBN93_09760), thrA (PBN93_12100).
(2) 4-Phospho-L-aspartate <=> L-Aspartate 4-semialdehyde. L-Aspartate 4-semialdehyde + Orthophosphate + NADP+ <=> 4-Phospho-L-aspartate + NADPH + H+ (R02291, EC 1.2.1.11). Catalysed by aspartate-semialdehyde dehydrogenase: PBN93_05795.
(3) L-Aspartate 4-semialdehyde <=> (2S,4S)-4-Hydroxy-2,3,4,5-tetrahydrodipicolinate. L-Aspartate 4-semialdehyde + Pyruvate <=> (2S,4S)-4-Hydroxy-2,3,4,5-tetrahydrodipicolinate + H2O (R10147, EC 4.3.3.7). Catalysed by 4-hydroxy-tetrahydrodipicolinate synthase: dapA (PBN93_16245).
(4) (2S,4S)-4-Hydroxy-2,3,4,5-tetrahydrodipicolinate <=> 2,3,4,5-Tetrahydrodipicolinate. 2,3,4,5-Tetrahydrodipicolinate + NAD+ + H2O <=> (2S,4S)-4-Hydroxy-2,3,4,5-tetrahydrodipicolinate + NADH + H+ (R04198, EC 1.17.1.8). Catalysed by 4-hydroxy-tetrahydrodipicolinate reductase: dapB (PBN93_01230). Alternatively: 2,3,4,5-Tetrahydrodipicolinate + NADP+ + H2O <=> (2S,4S)-4-Hydroxy-2,3,4,5-tetrahydrodipicolinate + NADPH + H+ (R04199, EC 1.17.1.8). Catalysed by 4-hydroxy-tetrahydrodipicolinate reductase: dapB.
(5) 2,3,4,5-Tetrahydrodipicolinate <=> LL-2,6-Diaminoheptanedioate. Reaction R07613.
(6) LL-2,6-Diaminoheptanedioate <=> meso-2,6-Diaminoheptanedioate (R02735, EC 5.1.1.7). Catalysed by diaminopimelate epimerase: dapF (PBN93_00035).
(7) meso-2,6-Diaminoheptanedioate <=> L-Lysine. meso-2,6-Diaminoheptanedioate <=> L-Lysine + CO2 (R00451, EC 4.1.1.20). Catalysed by diaminopimelate decarboxylase: lysA (PBN93_00505).

[Reaction sequence 5]
(1) L-Aspartate <=> 4-Phospho-L-aspartate. Reaction R00480 (PBN93_08585, thrA), as in step 1 of reaction sequence 4.
(2) 4-Phospho-L-aspartate <=> L-Aspartate 4-semialdehyde. Reaction R02291 (PBN93_05795), as in step 2 of reaction sequence 4.
(3) L-Aspartate 4-semialdehyde <=> L-Homoserine. L-Homoserine + NAD+ <=> L-Aspartate 4-semialdehyde + NADH + H+ (R01773, EC 1.1.1.3). Catalysed by bifunctional aspartokinase / homoserine dehydrogenase 1: thrA. Alternatively: L-Homoserine + NADP+ <=> L-Aspartate 4-semialdehyde + NADPH + H+ (R01775, EC 1.1.1.3). Catalysed by bifunctional aspartokinase / homoserine dehydrogenase 1: thrA.
(4) L-Homoserine <=> O-Phospho-L-homoserine. ATP + L-Homoserine <=> ADP + O-Phospho-L-homoserine (R01771, EC 2.7.1.39). Catalysed by homoserine kinase: PBN93_12095.
(5) O-Phospho-L-homoserine <=> L-Threonine. O-Phospho-L-homoserine + H2O <=> L-Threonine + Orthophosphate (R01466, EC 4.2.3.1). Catalysed by threonine synthase: thrC (PBN93_01415).

[Reaction sequence 6 (genes listed for only part of it)]
(1) Geranylgeranyl diphosphate <=> Prephytoene diphosphate. 2 Geranylgeranyl diphosphate <=> Diphosphate + Prephytoene diphosphate (R02065, EC 2.5.1.32). Catalysed by 15-cis-phytoene synthase: PBN93_02315.
(2) Prephytoene diphosphate <=> 15-cis-Phytoene. Prephytoene diphosphate <=> Diphosphate + 15-cis-Phytoene (R04218, EC 2.5.1.32). Catalysed by 15-cis-phytoene synthase: PBN93_02315.
(3) 15-cis-Phytoene <=> 15,9'-dicis-Phytofluene. Reaction R09653.
(4) 15,9'-dicis-Phytofluene <=> 9,15,9'-tricis-zeta-Carotene. Reaction R09654.
(5) 9,15,9'-tricis-zeta-Carotene <=> 9,9'-dicis-zeta-Carotene. Reaction R09655.
(6) 9,9'-dicis-zeta-Carotene <=> 7,9,9'-tricis-Neurosporene. Reaction R09656.
(7) 7,9,9'-tricis-Neurosporene <=> 7,9,7',9'-tetracis-Lycopene. Reaction R09658.
(8) 7,9,7',9'-tetracis-Lycopene <=> Lycopene. Reaction R07512.
(9) From the product of step 2: 15-cis-Phytoene <=> all-trans-Phytofluene. 15-cis-Phytoene + Acceptor <=> all-trans-Phytofluene + Reduced acceptor (R09692, EC 1.3.99.28, 1.3.99.29, 1.3.99.31). Catalysed by phytoene desaturase: crtI (PBN93_02310).
(10) all-trans-Phytofluene <=> all-trans-zeta-Carotene. all-trans-Phytofluene + Acceptor <=> all-trans-zeta-Carotene + Reduced acceptor (R04787, EC 1.3.99.28, 1.3.99.29, 1.3.99.31). Catalysed by phytoene desaturase: crtI.
(11) all-trans-zeta-Carotene <=> all-trans-Neurosporene. all-trans-zeta-Carotene + Reduced acceptor + Oxygen <=> all-trans-Neurosporene + 2 H2O + Acceptor (R04798, EC 1.3.99.26, 1.3.99.28, 1.3.99.31). Catalysed by phytoene desaturase: crtI.
(12) all-trans-Neurosporene <=> Lycopene. all-trans-Neurosporene + Reduced acceptor + Oxygen <=> Lycopene + Acceptor + 2 H2O (R04800, EC 1.3.99.26, 1.3.99.31). Catalysed by phytoene desaturase: crtI.

[Reaction sequence 7]
(1) 3-Methyl-2-oxobutanoic acid + Acetyl-CoA <=> alpha-Isopropylmalate. alpha-Isopropylmalate + CoA <=> Acetyl-CoA + 3-Methyl-2-oxobutanoic acid + H2O (R01213, EC 2.3.3.13). Catalysed by 2-isopropylmalate synthase: PBN93_13370.
(2) alpha-Isopropylmalate <=> (2R,3S)-3-Isopropylmalate. alpha-Isopropylmalate <=> 2-Isopropylmaleate + H2O (R03968, EC 4.2.1.33). Catalysed by 3-isopropylmalate/(R)-2-methylmalate dehydratase large subunit: leuC (PBN93_13820); 3-isopropylmalate/(R)-2-methylmalate dehydratase small subunit: leuD (PBN93_13815). Then: (2R,3S)-3-Isopropylmalate <=> 2-Isopropylmaleate + H2O (R04001, EC 4.2.1.33). Catalysed by 3-isopropylmalate/(R)-2-methylmalate dehydratase large subunit: leuC; 3-isopropylmalate/(R)-2-methylmalate dehydratase small subunit: leuD.
(3) (2R,3S)-3-Isopropylmalate => 4-Methyl-2-oxopentanoate. (2R,3S)-3-Isopropylmalate + NAD+ <=> (2S)-2-Isopropyl-3-oxosuccinate + NADH + H+ (R04426, EC 1.1.1.85). Catalysed by 3-isopropylmalate dehydrogenase: leuB (PBN93_13365), leuB (PBN93_13805). Then: 4-Methyl-2-oxopentanoate + CO2 <=> (2S)-2-Isopropyl-3-oxosuccinate (R01652). Non-enzymatic.

[Reaction sequence 8 (genes listed for only part of it)]
(1) Chorismate <=> Anthranilate. Reaction R00985 or R00986.
(2) Anthranilate <=> N-(5-Phospho-D-ribosyl)anthranilate. N-(5-Phospho-D-ribosyl)anthranilate + Diphosphate <=> Anthranilate + 5-Phospho-alpha-D-ribose 1-diphosphate (R01073, EC 2.4.2.18). Catalysed by anthranilate phosphoribosyltransferase: trpD (PBN93_02745).
(3) N-(5-Phospho-D-ribosyl)anthranilate <=> 1-(2-Carboxyphenylamino)-1-deoxy-D-ribulose 5-phosphate. Reaction R03509.
(4) 1-(2-Carboxyphenylamino)-1-deoxy-D-ribulose 5-phosphate <=> Indoleglycerol phosphate. 1-(2-Carboxyphenylamino)-1-deoxy-D-ribulose 5-phosphate <=> Indoleglycerol phosphate + CO2 + H2O (R03508, EC 4.1.1.48). Catalysed by indole-3-glycerol phosphate synthase: trpC (PBN93_02750).
(5) Indoleglycerol phosphate <=> L-Tryptophan. L-Serine + Indoleglycerol phosphate <=> L-Tryptophan + D-Glyceraldehyde 3-phosphate + H2O (R02722, EC 4.2.1.20). Catalysed by tryptophan synthase alpha chain: trpA (PBN93_02765); tryptophan synthase beta chain: trpB (PBN93_02760).

[Reaction sequence 9 (genes listed for only part of it)]
(1) D-Glucose 1-phosphate <=> dTDP-glucose. Reaction R02328.
(2) dTDP-glucose <=> dTDP-4-oxo-6-deoxy-D-glucose. Reaction R06513.
(3) dTDP-4-oxo-6-deoxy-D-glucose <=> dTDP-4-dehydro-beta-L-rhamnose (R06514, EC 5.1.3.13). Catalysed by dTDP-4-dehydrorhamnose 3,5-epimerase: rfbC (PBN93_06655).
(4) dTDP-4-dehydro-beta-L-rhamnose <=> dTDP-L-rhamnose. dTDP-L-rhamnose + NADP+ <=> dTDP-4-dehydro-beta-L-rhamnose + NADPH + H+ (R02777, EC 1.1.1.133). Catalysed by dTDP-4-dehydrorhamnose reductase: rfbD (PBN93_06660).

[Reaction sequence 10 (genes listed for only part of it)]
(1) Chorismate <=> Isochorismate. Reaction R01717.
(2) Isochorismate <=> 2-Succinyl-5-enolpyruvyl-6-hydroxy-3-cyclohexene-1-carboxylate. Isochorismate + 2-Oxoglutarate <=> 2-Succinyl-5-enolpyruvyl-6-hydroxy-3-cyclohexene-1-carboxylate + CO2 (R08165, EC 2.2.1.9). Catalysed by 2-succinyl-5-enolpyruvyl-6-hydroxy-3-cyclohexene-1-carboxylate synthase: menD (PBN93_13440).
(3) 2-Succinyl-5-enolpyruvyl-6-hydroxy-3-cyclohexene-1-carboxylate <=> (1R,6R)-6-Hydroxy-2-succinylcyclohexa-2,4-diene-1-carboxylate. Reaction R08166.
(4) (1R,6R)-6-Hydroxy-2-succinylcyclohexa-2,4-diene-1-carboxylate <=> 2-Succinylbenzoate. Reaction R04031.
(5) 2-Succinylbenzoate <=> 2-Succinylbenzoyl-CoA. ATP + 2-Succinylbenzoate + CoA <=> AMP + Diphosphate + 2-Succinylbenzoyl-CoA (R04030, EC 6.2.1.26). Catalysed by o-succinylbenzoate---CoA ligase: PBN93_13490.
(6) 2-Succinylbenzoyl-CoA <=> 1,4-Dihydroxy-2-naphthoyl-CoA. Reaction R07263.
(7) 1,4-Dihydroxy-2-naphthoyl-CoA <=> 1,4-Dihydroxy-2-naphthoate. 1,4-Dihydroxy-2-naphthoyl-CoA + H2O <=> 1,4-Dihydroxy-2-naphthoate + CoA (R07262, EC 3.1.2.28). Catalysed by 1,4-dihydroxy-2-naphthoyl-CoA hydrolase: PBN93_13430.
(8) 1,4-Dihydroxy-2-naphthoate + all-trans-Polyprenyl diphosphate <=> Demethylmenaquinol. all-trans-Polyprenyl diphosphate + 1,4-Dihydroxy-2-naphthoate <=> Demethylmenaquinol + Diphosphate + CO2 (R10757, EC 2.5.1.74). Catalysed by 1,4-dihydroxy-2-naphthoate polyprenyltransferase: menA (PBN93_13460).
(9) Demethylmenaquinol <=> Menaquinol. Demethylmenaquinol + S-Adenosyl-L-methionine <=> Menaquinol + S-Adenosyl-L-homocysteine (R09736, EC 2.1.1.163). Catalysed by demethylmenaquinone methyltransferase / 2-methoxy-6-polyprenyl-1,4-benzoquinol methylase: ubiE (PBN93_03235).

[Reaction sequence 11 (genes listed for only part of it)]
(1) Acetyl-CoA + Oxaloacetate <=> Citrate. Citrate + CoA <=> Acetyl-CoA + H2O + Oxaloacetate (R00351, EC 2.3.3.1). Catalysed by citrate synthase: PBN93_10790.
(2) Citrate <=> cis-Aconitate. Citrate <=> cis-Aconitate + H2O (R01325, EC 4.2.1.3). Catalysed by aconitate hydratase A / 2-methylisocitrate dehydratase: PBN93_02355.
(3) cis-Aconitate <=> Isocitrate. Isocitrate <=> cis-Aconitate + H2O (R01900, EC 4.2.1.3). Catalysed by aconitate hydratase A / 2-methylisocitrate dehydratase: PBN93_02355.
(4) Isocitrate <=> Glyoxylate. Reaction R00479.
(5) Acetyl-CoA + Glyoxylate => (S)-Malate. Reaction R00472 or R00473 then R10612.
(6) (S)-Malate <=> Oxaloacetate. (S)-Malate + NAD+ <=> Oxaloacetate + NADH + H+ (R00342, EC 1.1.1.37). Catalysed by malate dehydrogenase: PBN93_11415.

[Reaction sequence 12 (genes listed for only part of it)]
(1) Ammonia <=> L-Glutamine. ATP + L-Glutamate + Ammonia <=> ADP + Orthophosphate + L-Glutamine (R00253, EC 6.3.1.2). Catalysed by glutamine synthetase: PBN93_01575, PBN93_01580.
(2) L-Glutamine <=> Carbamoyl phosphate. 2 ATP + L-Glutamine + HCO3- + H2O <=> 2 ADP + Orthophosphate + L-Glutamate + Carbamoyl phosphate (R00575, EC 6.3.5.5). Catalysed by carbamoyl-phosphate synthase large subunit: carB (PBN93_00800), PBN93_13100; carbamoyl-phosphate synthase small subunit: carA (PBN93_10780).
(3) Carbamoyl phosphate <=> L-Citrulline. Reaction R01398.
(4) L-Citrulline <=> N-(L-Arginino)succinate. ATP + L-Citrulline + L-Aspartate <=> AMP + Diphosphate + N-(L-Arginino)succinate (R01954, EC 6.3.4.5). Catalysed by argininosuccinate synthase: PBN93_04095.
(5) N-(L-Arginino)succinate <=> L-Arginine. N-(L-Arginino)succinate <=> Fumarate + L-Arginine (R01086, EC 4.3.2.1). Catalysed by argininosuccinate lyase: argH (PBN93_04130).
(6) L-Arginine <=> CO2 + Ammonia. Reaction R13308.

[Reaction sequence 13 (genes listed for only part of it)]
(1) L-Valine <=> 3-Methyl-2-oxobutanoic acid. Reaction R01214 (PBN93_11895, PBN93_15830), as in step 5 of reaction sequence 1.
(2) 3-Methyl-2-oxobutanoic acid <=> 2-Dehydropantoate. 5,10-Methylenetetrahydrofolate + 3-Methyl-2-oxobutanoic acid + H2O <=> Tetrahydrofolate + 2-Dehydropantoate (R01226, EC 2.1.2.11). Catalysed by 3-methyl-2-oxobutanoate hydroxymethyltransferase: panB (PBN93_13385).
(3) 2-Dehydropantoate <=> (R)-Pantoate. Reaction R02472.
(4) New starting compound: L-Aspartate <=> beta-Alanine. Reaction R00489.
(5) (R)-Pantoate + beta-Alanine <=> Pantothenate. ATP + (R)-Pantoate + beta-Alanine <=> AMP + Diphosphate + Pantothenate (R02473, EC 6.3.2.1). Catalysed by pantoate--beta-alanine ligase: panC (PBN93_05180).

[Further reactions]
  3-Oxo-OPC8-CoA <=> OPC6-CoA. OPC6-CoA + Acetyl-CoA <=> CoA + 3-Oxo-OPC8-CoA (R07891, EC 2.3.1.16). Catalysed by acetyl-CoA acyltransferase: PBN93_12745.
  3-Oxo-OPC6-CoA <=> OPC4-CoA. OPC4-CoA + Acetyl-CoA <=> CoA + 3-Oxo-OPC6-CoA (R07895, EC 2.3.1.16). Catalysed by acetyl-CoA acyltransferase: PBN93_12745.
  3-Oxo-OPC4-CoA <=> (+)-7-Isojasmonic acid CoA. (+)-7-Isojasmonic acid CoA + Acetyl-CoA <=> CoA + 3-Oxo-OPC4-CoA (R07899, EC 2.3.1.16). Catalysed by acetyl-CoA acyltransferase: PBN93_12745.
  Acetyl-CoA <=> Acetoacetyl-CoA. 2 Acetyl-CoA <=> CoA + Acetoacetyl-CoA (R00238, EC 2.3.1.16, 2.3.1.9). Catalysed by acetyl-CoA C-acetyltransferase: PBN93_12135; acetyl-CoA acyltransferase: PBN93_12745.
  Isopentenyl diphosphate <=> Dimethylallyl diphosphate (R01123, EC 5.3.3.2). Catalysed by isopentenyl-diphosphate Delta-isomerase: idi (PBN93_02555).
  Hydrogen peroxide <=> Oxygen. 2 Hydrogen peroxide <=> Oxygen + 2 H2O (R00009, EC 1.11.1.6). Catalysed by catalase: PBN93_15185.
  Glycine <=> L-Serine. 5,10-Methylenetetrahydrofolate + Glycine + H2O <=> Tetrahydrofolate + L-Serine (R00945, EC 2.1.2.1). Catalysed by glycine hydroxymethyltransferase: PBN93_13285.
  Glycine <=> Ammonia. Glycine + Tetrahydrofolate + NAD+ <=> 5,10-Methylenetetrahydrofolate + Ammonia + CO2 + NADH + H+ (R01221, EC 1.4.1.27). Catalysed by glycine cleavage system P protein (glycine dehydrogenase): gcvP (PBN93_10360); dihydrolipoyl dehydrogenase: lpdA (PBN93_00945), lpdA (PBN93_15145); glycine cleavage system T protein (aminomethyltransferase): gcvT (PBN93_01425); glycine cleavage system H protein: gcvH (PBN93_09310).
  GTP <=> 2,5-Diamino-6-(5-phospho-D-ribosylamino)pyrimidin-4(3H)-one. GTP + 4 H2O <=> Formate + 2,5-Diamino-6-(5-phospho-D-ribosylamino)pyrimidin-4(3H)-one + 2 Orthophosphate (R00425, EC 3.5.4.25). Catalysed by 3,4-dihydroxy 2-butanone 4-phosphate synthase / GTP cyclohydrolase II: ribB (PBN93_15215).
  2,5-Diamino-6-(5-phospho-D-ribosylamino)pyrimidin-4(3H)-one <=> 5-Amino-6-(5'-phosphoribosylamino)uracil. 2,5-Diamino-6-(5-phospho-D-ribosylamino)pyrimidin-4(3H)-one + H2O <=> 5-Amino-6-(5'-phosphoribosylamino)uracil + Ammonia (R03459, EC 3.5.4.26). Catalysed by diaminohydroxyphosphoribosylaminopyrimidine deaminase / 5-amino-6-(5-phosphoribosylamino)uracil reductase: ribD (PBN93_16270).
  5-Amino-6-(5'-phosphoribosylamino)uracil <=> 5-Amino-6-(5'-phospho-D-ribitylamino)uracil. 5-Amino-6-(5'-phospho-D-ribitylamino)uracil + NADP+ <=> 5-Amino-6-(5'-phosphoribosylamino)uracil + NADPH + H+ (R03458, EC 1.1.1.193). Catalysed by diaminohydroxyphosphoribosylaminopyrimidine deaminase / 5-amino-6-(5-phosphoribosylamino)uracil reductase: ribD.
  D-Ribulose 5-phosphate <=> L-3,4-Dihydroxybutan-2-one 4-phosphate. D-Ribulose 5-phosphate <=> L-3,4-Dihydroxybutan-2-one 4-phosphate + Formate (R07281, EC 4.1.99.12). Catalysed by 3,4-dihydroxy 2-butanone 4-phosphate synthase / GTP cyclohydrolase II: ribB.
  5-Amino-6-(1-D-ribitylamino)uracil + L-3,4-Dihydroxybutan-2-one 4-phosphate <=> 6,7-Dimethyl-8-(D-ribityl)lumazine. 5-Amino-6-(1-D-ribitylamino)uracil + L-3,4-Dihydroxybutan-2-one 4-phosphate <=> 6,7-Dimethyl-8-(D-ribityl)lumazine + 2 H2O + Orthophosphate (R04457, EC 2.5.1.78). Catalysed by 6,7-dimethyl-8-ribityllumazine synthase: ribH (PBN93_01280).
  Riboflavin <=> FMN. ATP + Riboflavin <=> ADP + FMN (R00549, EC 2.7.1.26). Catalysed by riboflavin kinase / FMN adenylyltransferase: PBN93_08675.
  FMN <=> FAD. ATP + FMN <=> Diphosphate + FAD (R00161, EC 2.7.7.2). Catalysed by riboflavin kinase / FMN adenylyltransferase: PBN93_08675.

The pathway described above: Biosynthesis of secondary metabolites - Cellulophaga omnivescoria
KEGG pathway comn01110
Class: Pathway map
